# Microbial metabolism in diverse environments - Paenibacillus taichungensis
KEGG pathway ptac01120
Organism: Paenibacillus taichungensis (Prokaryotes > Bacteria > Bacilli > Paenibacillus)
Projected from a reference pathway through KEGG orthologs, so not all of it need apply to this organism.
Only part of this genome's gene assignments is listed here.
Class: Pathway map

Formaldehyde assimilation, ribulose monophosphate pathway (module M00345, complete in this genome)
Step 1: D-Ribulose 5-phosphate + Formaldehyde <=> D-arabino-Hex-3-ulose 6-phosphate (R05338, EC 4.1.2.43). Catalysed by 3-hexulose-6-phosphate synthase: hxlA (ACJYJG_12755).
Step 2: D-arabino-Hex-3-ulose 6-phosphate <=> D-Fructose 6-phosphate (R05339, EC 5.3.1.27). Catalysed by 6-phospho-3-hexuloisomerase: hxlB (ACJYJG_12760).
Step 3: D-Fructose 6-phosphate <=> D-Fructose 1,6-bisphosphate. ATP + D-Fructose 6-phosphate <=> ADP + D-Fructose 1,6-bisphosphate (R00756, EC 2.7.1.11). Catalysed by 6-phosphofructokinase 1: pfkA (ACJYJG_10420).
Step 4: D-Fructose 1,6-bisphosphate <=> D-Glyceraldehyde 3-phosphate. D-Fructose 1,6-bisphosphate <=> Glycerone phosphate + D-Glyceraldehyde 3-phosphate (R01068, EC 4.1.2.13). Catalysed by fructose-bisphosphate aldolase, class II: fba (ACJYJG_00620).

Pentose phosphate pathway, non-oxidative phase, fructose-6P => ribose-5P (module M00007, complete in this genome)
Step 1: D-Fructose 6-phosphate + D-Glyceraldehyde 3-phosphate <=> D-Erythrose 4-phosphate + D-Xylulose 5-phosphate (R01067, EC 2.2.1.1). Catalysed by transketolase: tkt (ACJYJG_07415).
Step 2: D-Erythrose 4-phosphate + D-Fructose 6-phosphate <=> Sedoheptulose 7-phosphate + D-Glyceraldehyde 3-phosphate. Sedoheptulose 7-phosphate + D-Glyceraldehyde 3-phosphate <=> D-Erythrose 4-phosphate + D-Fructose 6-phosphate (R08575, EC 2.2.1.2). Catalysed by transaldolase: fsa (ACJYJG_19740), fsa (ACJYJG_26290).
Step 3: Sedoheptulose 7-phosphate + D-Glyceraldehyde 3-phosphate <=> D-Ribose 5-phosphate + D-Xylulose 5-phosphate (R01641, EC 2.2.1.1). Catalysed by transketolase: tkt.
Step 4: D-Xylulose 5-phosphate <=> D-Ribulose 5-phosphate. Reaction R01529.
Step 5: D-Ribulose 5-phosphate <=> D-Ribose 5-phosphate. D-Ribose 5-phosphate <=> D-Ribulose 5-phosphate (R01056, EC 5.3.1.6). Catalysed by ribose 5-phosphate isomerase A: rpiA (ACJYJG_11030).

Assimilatory sulfate reduction, sulfate => H2S (module M00176, complete in this genome)
Step 1: Sulfate <=> Adenylyl sulfate. ATP + Sulfate <=> Diphosphate + Adenylyl sulfate (R00529, EC 2.7.7.4). Catalysed by sulfate adenylyltransferase: sat (ACJYJG_27580).
Step 2: Adenylyl sulfate <=> 3'-Phosphoadenylyl sulfate. ATP + Adenylyl sulfate <=> ADP + 3'-Phosphoadenylyl sulfate (R00509, EC 2.7.1.25). Catalysed by adenylylsulfate kinase: cysC (ACJYJG_09600).
Step 3: 3'-Phosphoadenylyl sulfate <=> Sulfite. Thioredoxin + 3'-Phosphoadenylyl sulfate <=> Thioredoxin disulfide + Sulfite + Adenosine 3',5'-bisphosphate (R02021, EC 1.8.4.8). Catalysed by phosphoadenosine phosphosulfate reductase: ACJYJG_27585.
Step 4: Sulfite <=> Hydrogen sulfide. Hydrogen sulfide + 3 NADP+ + 3 H2O <=> Sulfite + 3 NADPH + 3 H+ (R00858, EC 1.8.1.2). Catalysed by sulfite reductase (NADPH) hemoprotein beta-component: cysI (ACJYJG_13665).

Phosphate acetyltransferase-acetate kinase pathway, acetyl-CoA => acetate (module M00579, complete in this genome)
Step 1: Acetyl-CoA <=> Acetyl phosphate. Acetyl-CoA + Orthophosphate <=> CoA + Acetyl phosphate (R00230, EC 2.3.1.8). Catalysed by putative phosphotransacetylase: pduL (ACJYJG_12015).
Step 2: Acetyl phosphate <=> Acetate. ATP + Acetate <=> ADP + Acetyl phosphate (R00315, EC 2.7.2.1). Catalysed by acetate kinase: ACJYJG_20200.

CAM (Crassulacean acid metabolism), dark (module M00168, complete in this genome)
Step 1: Phosphoenolpyruvate + CO2 <=> Oxaloacetate. Orthophosphate + Oxaloacetate <=> H2O + Phosphoenolpyruvate + CO2 (R00345, EC 4.1.1.31). Catalysed by phosphoenolpyruvate carboxylase: ppc (ACJYJG_27455).
Step 2: Oxaloacetate <=> (S)-Malate. (S)-Malate + NAD+ <=> Oxaloacetate + NADH + H+ (R00342, EC 1.1.1.37). Catalysed by malate dehydrogenase: mdh (ACJYJG_09885).

Reductive pentose phosphate cycle (Calvin cycle) (module M00165, partly present)
Step 1: CO2 + D-Ribulose 1,5-bisphosphate <=> 3-Phospho-D-glycerate. Reaction R00024.
Step 2: 3-Phospho-D-glycerate <=> 3-Phospho-D-glyceroyl phosphate. Reaction R01512.
Step 3: 3-Phospho-D-glyceroyl phosphate <=> D-Glyceraldehyde 3-phosphate. D-Glyceraldehyde 3-phosphate + Orthophosphate + NAD+ <=> 3-Phospho-D-glyceroyl phosphate + NADH + H+ (R01061, EC 1.2.1.12). Catalysed by glyceraldehyde 3-phosphate dehydrogenase (phosphorylating): gap (ACJYJG_00930), gap (ACJYJG_16720).
Step 4: D-Glyceraldehyde 3-phosphate <=> Glycerone phosphate (R01015, EC 5.3.1.1). Catalysed by triosephosphate isomerase (TIM): tpiA (ACJYJG_00940).
Step 5: D-Glyceraldehyde 3-phosphate + Glycerone phosphate <=> D-Fructose 1,6-bisphosphate. Reaction R01068 (fba), as in step 4 of module M00345.
Step 6: D-Fructose 1,6-bisphosphate <=> D-Fructose 6-phosphate. D-Fructose 1,6-bisphosphate + H2O <=> D-Fructose 6-phosphate + Orthophosphate (R00762, EC 3.1.3.11). Catalysed by fructose-1,6-bisphosphatase II: glpX (ACJYJG_16070).
Step 7: D-Fructose 6-phosphate + D-Glyceraldehyde 3-phosphate <=> D-Erythrose 4-phosphate + D-Xylulose 5-phosphate. Reaction R01067 (tkt), as in step 1 of module M00007.
Step 8: D-Erythrose 4-phosphate + Glycerone phosphate <=> Sedoheptulose 1,7-bisphosphate. Sedoheptulose 1,7-bisphosphate <=> Glycerone phosphate + D-Erythrose 4-phosphate (R01829, EC 4.1.2.13). Catalysed by fructose-bisphosphate aldolase, class II: fba.
Step 9: From the product of step 7: D-Erythrose 4-phosphate + D-Fructose 6-phosphate <=> Sedoheptulose 7-phosphate + D-Glyceraldehyde 3-phosphate. Reaction R08575 (fsa), as in step 2 of module M00007.
Step 10: From the product of step 8: Sedoheptulose 1,7-bisphosphate <=> Sedoheptulose 7-phosphate. Reaction R01845.
Step 11: Sedoheptulose 7-phosphate + D-Glyceraldehyde 3-phosphate <=> D-Ribose 5-phosphate + D-Xylulose 5-phosphate. Reaction R01641 (tkt), as in step 3 of module M00007.
Step 12: D-Ribose 5-phosphate <=> D-Ribulose 5-phosphate. Reaction R01056 (rpiA), as in step 5 of module M00007.
Step 13: From the product of step 11: D-Xylulose 5-phosphate <=> D-Ribulose 5-phosphate. Reaction R01529.
Step 14: D-Ribulose 5-phosphate <=> D-Ribulose 1,5-bisphosphate. Reaction R01523.

Pentose phosphate pathway (Pentose phosphate cycle) (module M00004, partly present)
Step 1: beta-D-Glucose 6-phosphate <=> D-Glucono-1,5-lactone 6-phosphate. beta-D-Glucose 6-phosphate + NADP+ <=> D-Glucono-1,5-lactone 6-phosphate + NADPH + H+ (R02736, EC 1.1.1.363, 1.1.1.49). Catalysed by glucose-6-phosphate 1-dehydrogenase: zwf (ACJYJG_19745), zwf (ACJYJG_26300), zwf (ACJYJG_26370). Alternatively: beta-D-Glucose 6-phosphate + NAD+ <=> D-Glucono-1,5-lactone 6-phosphate + NADH + H+ (R10907, EC 1.1.1.363). Catalysed by glucose-6-phosphate 1-dehydrogenase: zwf.
Step 2: D-Glucono-1,5-lactone 6-phosphate <=> 6-Phospho-D-gluconate. Reaction R02035.
Step 3: 6-Phospho-D-gluconate <=> D-Ribulose 5-phosphate. 6-Phospho-D-gluconate + NADP+ <=> D-Ribulose 5-phosphate + CO2 + NADPH + H+ (R01528, EC 1.1.1.44). Catalysed by 6-phosphogluconate dehydrogenase: gndA (ACJYJG_19735), gndA (ACJYJG_21710), gnd (ACJYJG_26295). Alternatively: 6-Phospho-D-gluconate + NAD+ <=> D-Ribulose 5-phosphate + CO2 + NADH + H+ (R10221, EC 1.1.1.343). Catalysed by 6-phosphogluconate dehydrogenase: gndA, gnd.
Step 4: D-Ribulose 5-phosphate <=> D-Xylulose 5-phosphate. Reaction R01529.
Step 5: From the product of step 3: D-Ribulose 5-phosphate <=> D-Ribose 5-phosphate. Reaction R01056 (rpiA), as in step 5 of module M00007.
Step 6: D-Ribose 5-phosphate + D-Xylulose 5-phosphate <=> Sedoheptulose 7-phosphate + D-Glyceraldehyde 3-phosphate. Reaction R01641 (tkt), as in step 3 of module M00007.
Step 7: Sedoheptulose 7-phosphate + D-Glyceraldehyde 3-phosphate <=> D-Erythrose 4-phosphate + D-Fructose 6-phosphate. Reaction R08575 (fsa), as in step 2 of module M00007.
Step 8: D-Erythrose 4-phosphate + D-Xylulose 5-phosphate <=> D-Fructose 6-phosphate + D-Glyceraldehyde 3-phosphate. Reaction R01067 (tkt), as in step 1 of module M00007.
Step 9: D-Fructose 6-phosphate <=> alpha-D-Glucose 6-phosphate. Reaction R13199.
Step 10: alpha-D-Glucose 6-phosphate <=> beta-D-Glucose 6-phosphate. Reaction R02739.

Further reactions
  Acetyl-CoA <=> Malonyl-CoA. ATP + Acetyl-CoA + HCO3- <=> ADP + Orthophosphate + Malonyl-CoA (R00742, EC 6.4.1.2). Catalysed by acetyl-CoA carboxylase, biotin carboxylase subunit: accC (ACJYJG_20985); acetyl-CoA carboxylase carboxyl transferase subunit beta: accD (ACJYJG_09845); acetyl-CoA carboxylase biotin carboxyl carrier protein: accB (ACJYJG_20990).
  Succinate <=> Fumarate. Quinone + Succinate <=> Hydroquinone + Fumarate (R02164, EC 1.3.5.1). Catalysed by succinate dehydrogenase flavoprotein subunit: sdhA (ACJYJG_25860); succinate dehydrogenase iron-sulfur subunit: sdhB (ACJYJG_25855).
  Fumarate <=> (S)-Malate. (S)-Malate <=> Fumarate + H2O (R01082, EC 4.2.1.2). Catalysed by fumarate hydratase, class II: fumC (ACJYJG_15980).
  Acetaldehyde <=> Acetyl-CoA. Acetaldehyde + CoA + NAD+ <=> Acetyl-CoA + NADH + H+ (R00228, EC 1.2.1.10). Catalysed by acetaldehyde dehydrogenase / alcohol dehydrogenase: adhE (ACJYJG_21175).
  Succinate <=> Succinyl-CoA. ATP + Succinate + CoA <=> ADP + Orthophosphate + Succinyl-CoA (R00405, EC 6.2.1.5). Catalysed by succinyl-CoA synthetase alpha subunit: sucD (ACJYJG_11555); succinyl-CoA synthetase beta subunit: sucC (ACJYJG_11550).
  2-Oxoglutarate <=> Isocitrate. Isocitrate + NADP+ <=> 2-Oxoglutarate + CO2 + NADPH + H+ (R00267, EC 1.1.1.42). Catalysed by isocitrate dehydrogenase: icd (ACJYJG_09880).
  Oxaloacetate + Acetyl-CoA <=> Citrate. Citrate + CoA <=> Acetyl-CoA + H2O + Oxaloacetate (R00351, EC 2.3.3.5). Catalysed by 2-methylcitrate synthase: citZ (ACJYJG_09875).
  Isocitrate <=> Oxalosuccinate. Isocitrate + NADP+ <=> Oxalosuccinate + NADPH + H+ (R01899, EC 1.1.1.42). Catalysed by isocitrate dehydrogenase: icd.
  Oxalosuccinate <=> 2-Oxoglutarate. Oxalosuccinate <=> 2-Oxoglutarate + CO2 (R00268, EC 1.1.1.42). Catalysed by isocitrate dehydrogenase: icd.
  2-Oxoglutarate <=> L-Glutamate. L-Glutamate + NADP+ + H2O <=> 2-Oxoglutarate + Ammonia + NADPH + H+ (R00248, EC 1.4.1.13, 1.4.1.4). Catalysed by glutamate dehydrogenase (NADP+): gdhA (ACJYJG_23700); glutamate synthase (NADPH) small chain: ACJYJG_19165.
  Glycine <=> L-Serine. 5,10-Methylenetetrahydrofolate + Glycine + H2O <=> Tetrahydrofolate + L-Serine (R00945, EC 2.1.2.1). Catalysed by glycine hydroxymethyltransferase: glyA (ACJYJG_28505).
  2-Phospho-D-glycerate <=> Phosphoenolpyruvate. 2-Phospho-D-glycerate <=> Phosphoenolpyruvate + H2O (R00658, EC 4.2.1.11). Catalysed by enolase 1/2/3: eno (ACJYJG_00950).
  Acetate <=> Acetyl-CoA. ATP + Acetate + CoA <=> AMP + Diphosphate + Acetyl-CoA (R00235, EC 6.2.1.1). Catalysed by acetyl-CoA synthetase: mbcS (ACJYJG_13560), acsA (ACJYJG_21645).
  (2R)-3-Sulfolactate <=> 3-Sulfopyruvate. (2R)-3-Sulfolactate + NAD+ <=> 3-Sulfopyruvate + NADH + H+ (R07136, EC 1.1.1.37). Catalysed by malate dehydrogenase: mdh.
  4-Phospho-L-aspartate <=> L-Aspartate 4-semialdehyde. L-Aspartate 4-semialdehyde + Orthophosphate + NADP+ <=> 4-Phospho-L-aspartate + NADPH + H+ (R02291, EC 1.2.1.11). Catalysed by aspartate-semialdehyde dehydrogenase: asd (ACJYJG_13910).
  D-Galacturonate <=> D-Tagaturonate (R01983, EC 5.3.1.12). Catalysed by glucuronate isomerase: uxaC (ACJYJG_29355).
  3-Oxopropanoate <=> Acetyl-CoA. 3-Oxopropanoate + CoA + NAD+ <=> Acetyl-CoA + CO2 + NADH + H+ (R00705, EC 1.2.1.18, 1.2.1.27). Catalysed by malonate-semialdehyde dehydrogenase (acetylating) / methylmalonate-semialdehyde dehydrogenase: ACJYJG_01855.
  3-Oxopropanoate <=> Acetyl-CoA. 3-Oxopropanoate + CoA + NADP+ <=> Acetyl-CoA + CO2 + NADPH + H+ (R00706, EC 1.2.1.18). Catalysed by malonate-semialdehyde dehydrogenase (acetylating) / methylmalonate-semialdehyde dehydrogenase: ACJYJG_01855.
  Nitrite <=> Ammonia. Ammonia + 3 NAD+ + 2 H2O <=> Nitrite + 3 NADH + 3 H+ (R00787, EC 1.7.1.4). Catalysed by nitrite reductase [NAD(P)H] large subunit: nirB (ACJYJG_22800).
  Nitrite <=> Ammonia. Ammonia + 3 NADP+ + 2 H2O <=> Nitrite + 3 NADPH + 3 H+ (R00789, EC 1.7.1.4). Catalysed by nitrite reductase [NAD(P)H] large subunit: nirB.
  Pyruvate <=> Phosphoenolpyruvate. ATP + Pyruvate <=> ADP + Phosphoenolpyruvate (R00200, EC 2.7.1.40). Catalysed by pyruvate kinase: pyk (ACJYJG_01925), pyk (ACJYJG_09855).
  Pyruvate <=> Acetyl-CoA. Pyruvate + CoA + NAD+ <=> Acetyl-CoA + CO2 + NADH + H+ (R00209, EC 1.2.1.104). Catalysed by pyruvate dehydrogenase E1 component subunit alpha: pdhA (ACJYJG_19195); dihydrolipoyl dehydrogenase: lpdA (ACJYJG_04460), lpdA (ACJYJG_19180), lpdA (ACJYJG_20835).
  Pyruvate <=> Acetyl-CoA. Acetyl-CoA + Formate <=> CoA + Pyruvate (R00212, EC 2.3.1.54). Catalysed by formate C-acetyltransferase: pflB (ACJYJG_21170).
  L-Glutamate <=> L-Glutamine. 2 L-Glutamate + 2 Oxidized ferredoxin <=> L-Glutamine + 2-Oxoglutarate + 2 Reduced ferredoxin + 2 H+ (R00021, EC 1.4.7.1). Catalysed by glutamate synthase (ferredoxin): gltB (ACJYJG_06680).
  L-Glutamate <=> L-Glutamine. 2 L-Glutamate + NADP+ <=> L-Glutamine + 2-Oxoglutarate + NADPH + H+ (R00114, EC 1.4.1.13). Catalysed by glutamate synthase (NADPH) small chain: ACJYJG_19165.
  2-Oxoglutarate <=> Succinyl-CoA. 2-Oxoglutarate + CoA + NAD+ <=> Succinyl-CoA + CO2 + NADH + H+ (R08549, EC 1.2.1.105). Catalysed by 2-oxoglutarate dehydrogenase E1 component: ACJYJG_08960; dihydrolipoyl dehydrogenase: lpdA; 2-oxoglutarate dehydrogenase E2 component (dihydrolipoamide succinyltransferase): odhB (ACJYJG_08965).
  L-Glutamyl-tRNA(Glu) <=> (S)-4-Amino-5-oxopentanoate. L-Glutamyl-tRNA(Glu) + NADPH + H+ <=> (S)-4-Amino-5-oxopentanoate + tRNA(Glu) + NADP+ (R04109, EC 1.2.1.70). Catalysed by glutamyl-tRNA reductase: hemA (ACJYJG_25190).
  5-Aminolevulinate <=> Porphobilinogen. 2 5-Aminolevulinate <=> Porphobilinogen + 2 H2O (R00036, EC 4.2.1.24). Catalysed by porphobilinogen synthase: hemB (ACJYJG_25165).
  Porphobilinogen <=> Hydroxymethylbilane. 4 Porphobilinogen + H2O <=> Hydroxymethylbilane + 4 Ammonia (R00084, EC 2.5.1.61). Catalysed by hydroxymethylbilane synthase: hemC (ACJYJG_25175).
  Hydroxymethylbilane <=> Uroporphyrinogen III. Hydroxymethylbilane <=> Uroporphyrinogen III + H2O (R03165, EC 4.2.1.75). Catalysed by uroporphyrinogen III methyltransferase / synthase: cobA (ACJYJG_25170).
  Uroporphyrinogen III <=> Precorrin 2. 2 S-Adenosyl-L-methionine + Uroporphyrinogen III <=> 2 S-Adenosyl-L-homocysteine + Precorrin 2 (R03194, EC 2.1.1.107). Catalysed by uroporphyrinogen III methyltransferase / synthase: cobA.
  Glycerone phosphate <=> Methylglyoxal. Glycerone phosphate <=> Methylglyoxal + Orthophosphate (R01016, EC 4.2.3.3). Catalysed by methylglyoxal synthase: mgsA (ACJYJG_20280).
  L-Serine <=> O-Acetyl-L-serine. L-Serine + Acetyl-CoA <=> O-Acetyl-L-serine + CoA (R00586, EC 2.3.1.30). Catalysed by serine O-acetyltransferase: cysE (ACJYJG_27865).
  Hydrogen sulfide + O-Acetyl-L-serine <=> Acetate + L-Cysteine. O-Acetyl-L-serine + Hydrogen sulfide <=> L-Cysteine + Acetate (R00897, EC 2.5.1.47). Catalysed by cysteine synthase: cysK (ACJYJG_00335), cysK (ACJYJG_12550), cysK (ACJYJG_21280).
  L-Serine <=> 5,10-Methylenetetrahydromethanopterin. L-Serine + 5,6,7,8-Tetrahydromethanopterin <=> 5,10-Methylenetetrahydromethanopterin + Glycine + H2O (R09099, EC 2.1.2.1). Catalysed by glycine hydroxymethyltransferase: glyA.
  2-Phospho-D-glycerate <=> 3-Phospho-D-glycerate (R01518, EC 5.4.2.12). Catalysed by 2,3-bisphosphoglycerate-independent phosphoglycerate mutase: gpmI (ACJYJG_00945).
  D-Gluconic acid <=> 6-Phospho-D-gluconate. ATP + D-Gluconic acid <=> ADP + 6-Phospho-D-gluconate (R01737, EC 2.7.1.12). Catalysed by gluconokinase: gntK (ACJYJG_29515), gntK (ACJYJG_31250).
  2-Dehydro-3-deoxy-D-gluconate <=> (4S)-4,6-Dihydroxy-2,5-dioxohexanoate. 2-Dehydro-3-deoxy-D-gluconate + NAD+ <=> (4S)-4,6-Dihydroxy-2,5-dioxohexanoate + NADH + H+ (R01542, EC 1.1.1.127). Catalysed by 2-dehydro-3-deoxy-D-gluconate 5-dehydrogenase: kduD (ACJYJG_26900).
  Urate <=> 5-Hydroxyisourate. Urate + Oxygen + H2O <=> 5-Hydroxyisourate + Hydrogen peroxide (R02106, EC 1.7.3.3). Catalysed by urate oxidase / 2-oxo-4-hydroxy-4-carboxy-5-ureidoimidazoline decarboxylase: pucL (ACJYJG_15995).
  5-Hydroxyisourate <=> 5-Hydroxy-2-oxo-4-ureido-2,5-dihydro-1H-imidazole-5-carboxylate. 5-Hydroxyisourate + H2O <=> 5-Hydroxy-2-oxo-4-ureido-2,5-dihydro-1H-imidazole-5-carboxylate (R06601, EC 3.5.2.17). Catalysed by 5-hydroxyisourate hydrolase: uraH (ACJYJG_16000).
  5-Hydroxy-2-oxo-4-ureido-2,5-dihydro-1H-imidazole-5-carboxylate <=> (S)-Allantoin. 5-Hydroxy-2-oxo-4-ureido-2,5-dihydro-1H-imidazole-5-carboxylate <=> (S)-Allantoin + CO2 (R06604, EC 4.1.1.97). Catalysed by urate oxidase / 2-oxo-4-hydroxy-4-carboxy-5-ureidoimidazoline decarboxylase: pucL.
  (S)-Allantoin <=> Allantoate. (S)-Allantoin + H2O <=> Allantoate (R02425, EC 3.5.2.5). Catalysed by allantoinase: allB (ACJYJG_16005).
  Urea <=> HCO3- + Ammonia. Urea + 2 H2O <=> HCO3- + 2 Ammonia (R13420, EC 3.5.1.5). Catalysed by urease subunit alpha: ureC (ACJYJG_07220).
  Ammonia <=> L-Glutamine. ATP + L-Glutamate + Ammonia <=> ADP + Orthophosphate + L-Glutamine (R00253, EC 6.3.1.2). Catalysed by glutamine synthetase: glnA (ACJYJG_09415), glnA (ACJYJG_19415).
  1,3,7-Trimethyluric acid <=> 3,6,8-Trimethylallantoin. 1,3,7-Trimethyluric acid + Oxygen + 2 H2O <=> 3,6,8-Trimethylallantoin + CO2 + Hydrogen peroxide (R07981, EC 1.7.3.3). Catalysed by urate oxidase / 2-oxo-4-hydroxy-4-carboxy-5-ureidoimidazoline decarboxylase: pucL.
  D-Glucose 1-phosphate <=> UDP-glucose. UTP + D-Glucose 1-phosphate <=> Diphosphate + UDP-glucose (R00289, EC 2.7.7.9). Catalysed by UTP--glucose-1-phosphate uridylyltransferase: galU (ACJYJG_06715), galU (ACJYJG_13900), galU (ACJYJG_27995).
  Ethanol <=> Acetaldehyde. Ethanol + NADP+ <=> Acetaldehyde + NADPH + H+ (R00746, EC 1.1.1.2). Catalysed by alcohol dehydrogenase (NADP+): ACJYJG_18695.
  Ethanol <=> Acetaldehyde. Ethanol + NAD+ <=> Acetaldehyde + NADH + H+ (R00754, EC 1.1.1.1). Catalysed by acetaldehyde dehydrogenase / alcohol dehydrogenase: adhE.
  D-Fructose 1-phosphate <=> Glycerone phosphate. D-Fructose 1-phosphate <=> Glycerone phosphate + D-Glyceraldehyde (R02568, EC 4.1.2.13). Catalysed by fructose-bisphosphate aldolase, class II: fba.
  Butanal <=> Butanoyl-CoA. Butanal + CoA + NAD+ <=> Butanoyl-CoA + NADH + H+ (R01172, EC 1.2.1.10). Catalysed by acetaldehyde dehydrogenase / alcohol dehydrogenase: adhE.
  myo-Inositol <=> 2,4,6/3,5-Pentahydroxycyclohexanone. myo-Inositol + NAD+ <=> 2,4,6/3,5-Pentahydroxycyclohexanone + NADH + H+ (R01183, EC 1.1.1.18). Catalysed by myo-inositol 2-dehydrogenase / D-chiro-inositol 1-dehydrogenase: iolG (ACJYJG_01860).
  2-Deoxy-5-keto-D-gluconic acid <=> 2-Deoxy-5-keto-D-gluconic acid 6-phosphate. 2-Deoxy-5-keto-D-gluconic acid + ATP <=> 2-Deoxy-5-keto-D-gluconic acid 6-phosphate + ADP (R05661, EC 2.7.1.92). Catalysed by 5-dehydro-2-deoxygluconokinase: iolC (ACJYJG_01850).
  D-Glucuronate <=> D-Fructuronate (R01482, EC 5.3.1.12). Catalysed by glucuronate isomerase: uxaC.
  L-Homoserine <=> O-Phospho-L-homoserine. ATP + L-Homoserine <=> ADP + O-Phospho-L-homoserine (R01771, EC 2.7.1.39). Catalysed by homoserine kinase: thrB (ACJYJG_25030).
  O-Phospho-L-homoserine <=> L-Threonine. O-Phospho-L-homoserine + H2O <=> L-Threonine + Orthophosphate (R01466, EC 4.2.3.1). Catalysed by threonine synthase: thrC (ACJYJG_25035).
  L-Homoserine <=> O-Succinyl-L-homoserine. Succinyl-CoA + L-Homoserine <=> CoA + O-Succinyl-L-homoserine (R01777, EC 2.3.1.46). Catalysed by homoserine O-acetyltransferase/O-succinyltransferase: ACJYJG_17690; homoserine O-succinyltransferase/O-acetyltransferase: metA (ACJYJG_09300).
  Pectate <=> 4-(4-Deoxy-alpha-D-gluc-4-enuronosyl)-D-galacturonate. Pectate <=> 4-(4-Deoxy-alpha-D-gluc-4-enuronosyl)-D-galacturonate + Pectate (R02361, EC 4.2.2.2). Catalysed by pectate lyase: ACJYJG_29870.
  L-Rhamnulose <=> L-Rhamnulose 1-phosphate. ATP + L-Rhamnulose <=> ADP + L-Rhamnulose 1-phosphate (R03014, EC 2.7.1.5). Catalysed by rhamnulokinase: ACJYJG_12780.
  L-Rhamnulose 1-phosphate <=> (S)-Lactaldehyde + Glycerone phosphate. L-Rhamnulose 1-phosphate <=> Glycerone phosphate + (S)-Lactaldehyde (R02263, EC 4.1.2.19). Catalysed by rhamnulose-1-phosphate aldolase: rhaD (ACJYJG_07005).
  LL-2,6-Diaminoheptanedioate <=> meso-2,6-Diaminoheptanedioate (R02735, EC 5.1.1.7). Catalysed by diaminopimelate epimerase: dapF (ACJYJG_21530).
  meso-2,6-Diaminoheptanedioate <=> L-Lysine. meso-2,6-Diaminoheptanedioate <=> L-Lysine + CO2 (R00451, EC 4.1.1.20). Catalysed by diaminopimelate decarboxylase: lysA (ACJYJG_03000), lysA (ACJYJG_20715).
  O-Phospho-L-serine <=> 3-Phosphonooxypyruvate. O-Phospho-L-serine + 2-Oxoglutarate <=> 3-Phosphonooxypyruvate + L-Glutamate (R04173, EC 2.6.1.52). Catalysed by phosphoserine aminotransferase: serC (ACJYJG_09420).
  2,3,4,5-Tetrahydrodipicolinate <=> (2S,4S)-4-Hydroxy-2,3,4,5-tetrahydrodipicolinate. 2,3,4,5-Tetrahydrodipicolinate + NAD+ + H2O <=> (2S,4S)-4-Hydroxy-2,3,4,5-tetrahydrodipicolinate + NADH + H+ (R04198, EC 1.17.1.8). Catalysed by 4-hydroxy-tetrahydrodipicolinate reductase: dapB (ACJYJG_20285).
  2,3,4,5-Tetrahydrodipicolinate <=> (2S,4S)-4-Hydroxy-2,3,4,5-tetrahydrodipicolinate. 2,3,4,5-Tetrahydrodipicolinate + NADP+ + H2O <=> (2S,4S)-4-Hydroxy-2,3,4,5-tetrahydrodipicolinate + NADPH + H+ (R04199, EC 1.17.1.8). Catalysed by 4-hydroxy-tetrahydrodipicolinate reductase: dapB.
  trans-3-Chloro-2-propene-1-ol <=> trans-3-Chloroallyl aldehyde. trans-3-Chloro-2-propene-1-ol + NAD+ <=> trans-3-Chloroallyl aldehyde + NADH + H+ (R05233, EC 1.1.1.1). Catalysed by acetaldehyde dehydrogenase / alcohol dehydrogenase: adhE.
  cis-3-Chloro-2-propene-1-ol <=> cis-3-Chloroallyl aldehyde. cis-3-Chloro-2-propene-1-ol + NAD+ <=> cis-3-Chloroallyl aldehyde + NADH + H+ (R05234, EC 1.1.1.1). Catalysed by acetaldehyde dehydrogenase / alcohol dehydrogenase: adhE.
  N-Cyclohexylformamide <=> Cyclohexyl isocyanide. N-Cyclohexylformamide <=> Cyclohexyl isocyanide + H2O (R05771, EC 4.2.1.103). Catalysed by cyclohexyl-isocyanide hydratase: ACJYJG_08870.
  1-Hydroxymethylnaphthalene <=> 1-Naphthaldehyde. 1-Hydroxymethylnaphthalene + NAD+ <=> 1-Naphthaldehyde + NADH + H+ (R06917, EC 1.1.1.1). Catalysed by acetaldehyde dehydrogenase / alcohol dehydrogenase: adhE.
  (2-Naphthyl)methanol <=> 2-Naphthaldehyde. (2-Naphthyl)methanol + NAD+ <=> 2-Naphthaldehyde + NADH + H+ (R06927, EC 1.1.1.1). Catalysed by acetaldehyde dehydrogenase / alcohol dehydrogenase: adhE.
  L-Fucono-1,5-lactone <=> L-Fuconate. L-Fucono-1,5-lactone + H2O <=> L-Fuconate (R10689, EC 3.1.1.120). Catalysed by L-fucono-1,5-lactonase: ACJYJG_13805.
  1D-chiro-Inositol <=> 1-Keto-D-chiro-inositol. 1D-chiro-Inositol + NAD+ <=> 1-Keto-D-chiro-inositol + NADH + H+ (R09951, EC 1.1.1.369). Catalysed by myo-inositol 2-dehydrogenase / D-chiro-inositol 1-dehydrogenase: iolG.

Modules complete in this genome
  Formaldehyde assimilation, ribulose monophosphate pathway (M00345)
  Pentose phosphate pathway, non-oxidative phase, fructose-6P => ribose-5P (M00007)
  Assimilatory sulfate reduction, sulfate => H2S (M00176)
  Phosphate acetyltransferase-acetate kinase pathway, acetyl-CoA => acetate (M00579)
  Pentose phosphate pathway, archaea, fructose-6P => ribose-5P (M00580)
  CAM (Crassulacean acid metabolism), dark (M00168)
